(8E,10E)-dodeca-8,10-dienol biosynthesis in [Clostridium] innocuum
Subsystem of I46 (AGStecher/OMM12-Resource), a genome-scale metabolic model of [Clostridium] innocuum. It holds 54 reactions and 6 genes.

- CoA + 3-Oxoadipyl-CoA => Acetyl-CoA + Succinyl-CoA in the cytosol. Succinyl-CoA:acetyl-CoA C-acyltransferase (EC 2.3.1.9, 2.3.1.16), encoded by QQR26025_1 or QQR26026_1.
- Acetyl-CoA + Propionyl-CoA <=> CoA + 2-Methylacetoacetyl-CoA in the cytosol. acetyl-CoA:propanoyl-CoA 2-C-acetyltransferase (EC 2.3.1.9, 2.3.1.16), encoded by QQR26025_1 or QQR26026_1.
- Acetyl-CoA + Butyryl-CoA <=> CoA + 3-Oxohexanoyl-CoA in the cytosol. butanoyl-CoA:acetyl-CoA C-butanoyltransferase (EC 2.3.1.9, 2.3.1.16), encoded by QQR26025_1 or QQR26026_1.
- NAD + (S)-Hydroxyhexanoyl-CoA <=> H+ + NADH + 3-Oxohexanoyl-CoA in the cytosol. (S)-Hydroxyhexanoyl-CoA:NAD+ oxidoreductase (EC 1.1.1.35), encoded by QQR26030_1.
- Acetyl-CoA + Octanoyl-CoA <=> CoA + 3-Oxodecanoyl-CoA in the cytosol. Octanoyl-CoA:acetyl-CoA C-acyltransferase (EC 2.3.1.9, 2.3.1.16), encoded by QQR26025_1 or QQR26026_1.
- NAD + (S)-Hydroxydecanoyl-CoA <=> H+ + NADH + 3-Oxodecanoyl-CoA in the cytosol. (S)-Hydroxydecanoyl-CoA:NAD+ oxidoreductase (EC 1.1.1.35), encoded by QQR26030_1.
- Acetyl-CoA + Myristoyl-CoA <=> CoA + 3-Oxopalmitoyl-CoA in the cytosol. myristoyl-CoA:acetylCoA C-myristoyltransferase (EC 2.3.1.9, 2.3.1.16), encoded by QQR26025_1 or QQR26026_1.
- NAD + (S)-3-Hydroxyhexadecanoyl-CoA <=> H+ + NADH + 3-Oxopalmitoyl-CoA in the cytosol. (S)-3-Hydroxyhexadecanoyl-CoA:NAD+ oxidoreductase (EC 1.1.1.35), encoded by QQR26030_1.
- Acetyl-CoA + Decanoyl-CoA <=> CoA + 3-Oxododecanoyl-CoA in the cytosol. Decanoyl-CoA:acetyl-CoA C-acyltransferase (EC 2.3.1.9, 2.3.1.16), encoded by QQR26025_1 or QQR26026_1.
- NAD + (S)-3-Hydroxydodecanoyl-CoA <=> H+ + NADH + 3-Oxododecanoyl-CoA in the cytosol. (S)-3-Hydroxydodecanoyl-CoA:NAD+ oxidoreductase (EC 1.1.1.35), encoded by QQR26030_1.
- Acetyl-CoA + Hexanoyl-CoA <=> CoA + 3-Oxooctanoyl-CoA in the cytosol. Hexanoyl-CoA:acetyl-CoA C-acyltransferase (EC 2.3.1.9, 2.3.1.16), encoded by QQR26025_1 or QQR26026_1.
- NAD + (S)-Hydroxyoctanoyl-CoA <=> H+ + NADH + 3-Oxooctanoyl-CoA in the cytosol. (S)-Hydroxyoctanoyl-CoA:NAD+ oxidoreductase (EC 1.1.1.35), encoded by QQR26030_1.
- CoA + Benzoyl acetyl-CoA <=> H+ + Acetyl-CoA + Benzoyl-CoA in the cytosol. rxn03796 (EC 2.3.1.9, 2.3.1.16), encoded by QQR26025_1 or QQR26026_1.
- Acetyl-CoA + Acyl-CoA <=> CoA + 3-Oxoacyl-CoA in the cytosol. Acyl-CoA:acetyl-CoA C-acyltransferase (EC 2.3.1.9, 2.3.1.16), encoded by QQR26025_1 or QQR26026_1.
- NAD + (S)-3-Hydroxyacyl-CoA <=> H+ + NADH + 3-Oxoacyl-CoA in the cytosol. (3S)-3-Hydroxyacyl-CoA:NAD+ oxidoreductase (EC 1.1.1.35), encoded by QQR26030_1.
- Acetyl-CoA + Lauroyl-CoA <=> CoA + 3-Oxotetradecanoyl-CoA in the cytosol. Lauroyl-CoA:acetyl-CoA C-acyltransferase (EC 2.3.1.9, 2.3.1.16), encoded by QQR26025_1 or QQR26026_1.
- H+ + NADH + 3-Oxotetradecanoyl-CoA => NAD + (S)-3-Hydroxytetradecanoyl-CoA in the cytosol. (S)-3-Hydroxytetradecanoyl-CoA:NAD+ oxidoreductase (EC 1.1.1.35), encoded by QQR26030_1.
- (S)-3-Hydroxytetradecanoyl-CoA <=> H2O + (2E)-Tetradecenoyl-CoA in the cytosol. (S)-3-Hydroxytetradecanoyl-CoA hydro-lyase (EC 4.2.1.74), encoded by QQR26031_1.
- Acetyl-CoA + OPC6-CoA <=> CoA + 3-Oxo-OPC8-CoA in the cytosol. rxn07681 (EC 2.3.1.9, 2.3.1.16), encoded by QQR26025_1 or QQR26026_1.
- NAD + 3-Hydroxy-OPC8-CoA <=> H+ + NADH + 3-Oxo-OPC8-CoA in the cytosol. rxn07680 (EC 1.1.1.35), encoded by QQR26030_1.
- Acetyl-CoA + OPC4-CoA <=> CoA + 3-Oxo-OPC6-CoA in the cytosol. rxn07685 (EC 2.3.1.9, 2.3.1.16), encoded by QQR26025_1 or QQR26026_1.
- NAD + 3-Hydroxy-OPC6-CoA <=> H+ + NADH + 3-Oxo-OPC6-CoA in the cytosol. rxn07684 (EC 1.1.1.35), encoded by QQR26030_1.
- Acetyl-CoA + (+)-7-Isojasmonic acid CoA <=> CoA + 3-Oxo-OPC4-CoA in the cytosol. rxn07689 (EC 2.3.1.9, 2.3.1.16), encoded by QQR26025_1 or QQR26026_1.
- NAD + 3-Hydroxy-OPC4-CoA <=> H+ + NADH + 3-Oxo-OPC4-CoA in the cytosol. rxn07688 (EC 1.1.1.35), encoded by QQR26030_1.
- Acetyl-CoA + (4Z,7Z,10Z,13Z,16Z,19Z)-Docosahexaenoyl-CoA <=> CoA + (6Z,9Z,12Z,15Z,18Z,21Z)-3-Oxotetracosahexa-6,9,12,15,18,21-enoyl-CoA in the cytosol. rxn07727 (EC 2.3.1.9, 2.3.1.16), encoded by QQR26025_1 or QQR26026_1.
- NAD + (6Z,9Z,12Z,15Z,18Z,21Z)-3-Hydroxytetracosahexa-6,9,12,15,18,21- enoyl-CoA <=> H+ + NADH + (6Z,9Z,12Z,15Z,18Z,21Z)-3-Oxotetracosahexa-6,9,12,15,18,21-enoyl-CoA in the cytosol. rxn07726 (EC 1.1.1.35, 1.1.1.211), encoded by QQR26030_1.
- Acetyl-CoA + (4Z,7Z,10Z,13Z,16Z)-Docosapentaenoyl-CoA <=> CoA + (6Z,9Z,12Z,15Z,18Z)-3-Oxotetracosapenta-6,9,12,15,18-enoyl-CoA in the cytosol. rxn07743 (EC 2.3.1.9, 2.3.1.16), encoded by QQR26025_1 or QQR26026_1.
- NAD + (6Z,9Z,12Z,15Z,18Z)-3-Hydroxytetracosapenta-6,9,12,15,18-enoyl-CoA <=> H+ + NADH + (6Z,9Z,12Z,15Z,18Z)-3-Oxotetracosapenta-6,9,12,15,18-enoyl-CoA in the cytosol. rxn07742 (EC 1.1.1.35, 1.1.1.211), encoded by QQR26030_1.
- CoA + 7-Methyl-3-oxo-6-octenoyl-CoA <=> Acetyl-CoA + 5-Methylhex-4-enoyl-CoA in the cytosol. 7-methyl-3-oxo-6-octenoyl-CoA:acetyl-CoA C-acyltransferase (EC 2.3.1.9, 2.3.1.16), encoded by QQR26025_1 or QQR26026_1.
- CoA + 5-Methyl-3-oxo-4-hexenoyl-CoA <=> H+ + Acetyl-CoA + Dimethylacryloyl-CoA in the cytosol. 3-methylcrotonyl-CoA:acetyl-CoA C-acyltransferase (EC 2.3.1.9, 2.3.1.16), encoded by QQR26025_1 or QQR26026_1.
- 3-Hydroxyisovaleryl-CoA <=> H2O + H+ + Dimethylacryloyl-CoA in the cytosol. 3-Hydroxyisopentyl-CoA hydro-lyase (EC 4.2.1.17), encoded by QQR26031_1.
- 3-Hydroxypropanoyl-CoA <=> H2O + Acrylyl-CoA in the cytosol. 3-Hydroxypropionyl-CoA hydro-lyase (EC 4.2.1.116), encoded by QQR26031_1.
- (S)-3-Hydroxydodecanoyl-CoA <=> H2O + (2E)-Dodecenoyl-CoA in the cytosol. (S)-3-Hydroxydodecanoyl-CoA hydro-lyase (EC 4.2.1.74), encoded by QQR26031_1.
- 2-methyl-3-hydroxy-butyryl-CoA <=> H2O + Tiglyl-CoA in the cytosol. (2S,3S)-3-Hydroxy-2-methylbutanoyl-CoA hydro-liase (EC 4.2.1.17), encoded by QQR26031_1.
- H2O + H+ + Tiglyl-CoA <=> 3-Hydroxy-2-methyl-butyryl-CoA in the cytosol. Enoyl-CoA-hydratase-1 (EC 4.2.1.17), encoded by QQR26031_1.
- H2O + Methacrylyl-CoA <=> (S)-3-Hydroxyisobutyryl-CoA in the cytosol. (S)-3-Hydroxyisobutyryl-CoA hydro-lyase (EC 4.2.1.17), encoded by QQR26031_1.
- (S)-3-Hydroxyhexadecanoyl-CoA <=> H2O + (2E)-Hexadecenoyl-CoA in the cytosol. (S)-3-Hydroxyhexadecanoyl-CoA hydro-lyase (EC 4.2.1.74), encoded by QQR26031_1.
- (S)-Hydroxydecanoyl-CoA <=> H2O + (2E)-Decenoyl-CoA in the cytosol. (S)-Hydroxydecanoyl-CoA hydro-lyase (EC 4.2.1.74), encoded by QQR26031_1.
- (S)-Hydroxyoctanoyl-CoA <=> H2O + (2E)-Octenoyl-CoA in the cytosol. (S)-Hydroxyoctanoyl-CoA hydro-lyase (EC 4.2.1.74), encoded by QQR26031_1.
- (S)-Hydroxyhexanoyl-CoA <=> H2O + (2E)-Hexenoyl-CoA in the cytosol. (S)-Hydroxyhexanoyl-CoA hydro-lyase (EC 4.2.1.74), encoded by QQR26031_1.
- H+ + FAD + Hexanoyl-CoA <=> FADH2 + (2E)-Hexenoyl-CoA in the cytosol. Hexanoyl-CoA:(acceptor) 2,3-oxidoreductase (EC 1.3.8.1), encoded by QQR26027_1 or QQR27379_1.
- CoA + 3alpha,7alpha-Dihydroxy-5beta-24-oxocholestanoyl-CoA => Propionyl-CoA + Chenodeoxyglycocholoyl-CoA in the cytosol. acetyl-CoA C-acyltransferase, putative / 3-ketoacyl-CoA thiolase, putative (EC 2.3.1.9, 2.3.1.16), encoded by QQR26025_1 or QQR26026_1.
- H2O + cis-2-Methyl-5-isopropylhexa-2,5-dienoyl-CoA <=> 3-Hydroxy-2,6-dimethyl-5-methylene-heptanoyl-CoA in the cytosol. cis-2-Methyl-5-isopropylhexa-2,5-dienoyl-CoA hydro-lyase (EC 4.2.1.17), encoded by QQR26031_1.
- H2O + trans-2-Methyl-5-isopropylhexa-2,5-dienoyl-CoA <=> 3-Hydroxy-2,6-dimethyl-5-methylene-heptanoyl-CoA in the cytosol. trans-2-Methyl-5-isopropylhexa-2,5-dienoyl-CoA hydro-lyase (EC 4.2.1.17), encoded by QQR26031_1.
- H2O + 5-Carboxy-2-pentenoyl-CoA <=> H+ + (3S)-3-Hydroxyadipyl-CoA in the cytosol. (3S)-3-hydroxyacyl-CoA hydro-lyase (EC 4.2.1.17), encoded by QQR26031_1.
- (S)-3-Hydroxyacyl-CoA <=> H2O + trans-2-Enoyl-CoA in the cytosol. (3S)-3-Hydroxyacyl-CoA hydro-lyase (EC 4.2.1.74), encoded by QQR26031_1.
- (R)-3-Hydroxyacyl-CoA <=> H2O + cis-2,3-Dehydroacyl-CoA in the cytosol. (3R)-3-Hydroxyacyl-CoA hydro-lyase (EC 4.2.1.17), encoded by QQR26031_1.
- 3-Hydroxy-OPC8-CoA <=> H2O + trans-2-Enoyl-OPC8-CoA in the cytosol. rxn07679 (EC 4.2.1.74), encoded by QQR26031_1.
- 3-Hydroxy-OPC6-CoA <=> H2O + trans-2-Enoyl-OPC6-CoA in the cytosol. rxn07683 (EC 4.2.1.74), encoded by QQR26031_1.
- 3-Hydroxy-OPC4-CoA <=> H2O + trans-2-Enoyl-OPC4-CoA in the cytosol. rxn07687 (EC 4.2.1.74), encoded by QQR26031_1.
- H2O + (2E)-5-Methylhexa-2,4-dienoyl-CoA <=> 3-Hydroxy-5-methylhex-4-enoyl-CoA in the cytosol. 3-hydroxy-5-methylhex-4-enoyl-CoA hydro-lyase (EC 4.2.1.17), encoded by QQR26031_1.
- (S)-3-Hydroxyoctadecanoyl-CoA <=> H2O + (2E)-Octadecenoyl-CoA in the cytosol. 3-hydroxyacyl-CoA dehydratase (3-hydroxyoctadecanoyl-CoA) (EC 4.2.1.17), encoded by QQR26031_1.
- CoA + 3-Oxostearoyl-CoA => H+ + Acetyl-CoA + Palmitoyl-CoA in the cytosol. 3-ketoacyl-CoA thiolase (EC 2.3.1.9, 2.3.1.16), encoded by QQR26025_1 or QQR26026_1.
- H2O + H+ + Methacrylyl-CoA <=> 3-Hydroxyisobutyryl-CoA in the cytosol. Enoyl-CoA hydratase (EC 4.2.1.17), encoded by QQR26031_1.